Cardiolipin Biosynthesis CL(12:0/a-13:0/19:0/25:0) (SMP0266174)

Organism: Mus musculus
Category: Metabolite Pathway / Metabolic

Description
Cardiolipin (CL) is an important component of the inner mitochondrial membrane where it constitutes about 20% of the total lipid composition. It is essential for the optimal function of numerous enzymes that are involved in mitochondrial energy metabolism (Wikipedia). Cardiolipin biosynthesis occurs mainly in the mitochondria, but there also exists an alternative synthesis route for CDP-diacylglycerol that takes place in the endoplasmic reticulum. This second route may supplement this pathway. All membrane-localized enzymes are coloured dark green in the image. First, dihydroxyacetone phosphate (or glycerone phosphate) from glycolysis is used by the cytosolic enzyme glycerol-3-phosphate dehydrogenase [NAD(+)] to synthesize sn-glycerol 3-phosphate. Second, the mitochondrial outer membrane enzyme glycerol-3-phosphate acyltransferase esterifies an acyl-group to the sn-1 position of sn-glycerol 3-phosphate to form 1-acyl-sn-glycerol 3-phosphate (lysophosphatidic acid or LPA). Third, the enzyme 1-acyl-sn-glycerol-3-phosphate acyltransferase converts LPA into phosphatidic acid (PA or 1,2-diacyl-sn-glycerol 3-phosphate) by esterifying an acyl-group to the sn-2 position of the glycerol backbone. PA is then transferred to the inner mitochondrial membrane to continue cardiolipin synthesis. Fourth, magnesium-dependent phosphatidate cytidylyltransferase catalyzes the conversion of PA into CDP-diacylglycerol. Fifth, CDP-diacylglycerol--glycerol-3-phosphate 3-phosphatidyltransferase synthesizes phosphatidylglycerophosphate (PGP). Sixth, phosphatidylglycerophosphatase and protein-tyrosine phosphatase dephosphorylates PGP to form phosphatidylglycerol (PG). Last, cardiolipin synthase catalyzes the synthesis of cardiolipin by transferring a phosphatidyl group from a second CDP-diacylglycerol to PG. It requires a divalent metal cation cofactor.

References
PMID 3027100, PMID 3755721, PMID 3015943, PMID 1721057, PMID 16682971, PMID 16141072